Glutamate metabolism in Achromobacter xylosoxidans
Subsystem of Achromobacter xylosoxidans GCF_001541435.1 (cristalzucsd/Achromobacter_xylosoxidans), a genome-scale metabolic model of Achromobacter xylosoxidans. It holds 6 reactions and 12 genes.
The model file names no subsystems; reactions are grouped by the subsystem or pathway that their identifiers have in BiGG, VMH, KEGG or MetaCyc, so a group may be only a fragment of its pathway.

- H2O + L-Glutamine => Ammonium + L-Glutamate in the periplasm. Glutaminase (EC 6.3.5.2, 4.3.3.6, 6.3.5.5, 1.4.7.1, 6.3.5.4, 3.5.1.2, 6.3.4.2, 1.4.1.13, 3.5.1.38), encoded by (I6I48_RS05300 and G_WP_060720839__46__1) or G_WP_024068280__46__1 or I6I48_RS11915 or G_WP_060720366__46__1 or carB or carA or G_WP_060721383__46__1.
- L-Glutamine + H2O => Ammonium + L-Glutamate in the cytoplasm. Glutaminase (EC 6.3.5.2, 4.3.3.6, 6.3.5.5, 1.4.7.1, 6.3.5.4, 3.5.1.2, 6.3.4.2, 1.4.1.13, 3.5.1.38), encoded by (I6I48_RS05300 and G_WP_060720839__46__1) or G_WP_024068280__46__1 or I6I48_RS11915 or G_WP_060720366__46__1 or carB or carA or G_WP_060721383__46__1.
- H+ + L-Glutamate => 4-Aminobutanoate + CO2 in the cytoplasm. Glutamate Decarboxylase (EC 4.1.1.15), encoded by I6I48_RS13105.
- NADP+ + L-Glutamate + H2O <=> 2-Oxoglutarate + H+ + Ammonium + NADPH in the cytoplasm. Glutamate dehydrogenase (NADP) (EC 1.4.1.13, 1.4.1.3, 1.4.1.4), encoded by gdhA or G_WP_060720585__46__1 or (I6I48_RS05300 and G_WP_060720839__46__1).
- 2-Oxoglutarate + H+ + L-Glutamine + NADPH => NADP+ + 2 L-Glutamate in the cytoplasm. Glutamate synthase (NADPH) (EC 1.4.1.13), encoded by I6I48_RS05300 and G_WP_060720839__46__1.
- Ammonium + ATP + L-Glutamate => H+ + ADP + Phosphate + L-Glutamine in the cytoplasm. Glutamine synthetase (EC 6.3.1.2), encoded by glnA.

Genes: I6I48_RS05300, G_WP_060720839__46__1, G_WP_024068280__46__1, I6I48_RS11915, G_WP_060720366__46__1, carB, carA, G_WP_060721383__46__1, I6I48_RS13105, gdhA, G_WP_060720585__46__1, glnA